Putida_base (Unsaif/metabolic_modelling_advancements): Transport, Outer Membrane
Organism: an organism or community that the file does not name
36 reactions and 13 genes.
The model file names no subsystems; reactions are grouped by the subsystem or pathway that their identifiers have in BiGG, VMH, KEGG or MetaCyc, so a group may be only a fragment of its pathway.

reaction | equation | compartment | EC | gene rule | PMID
3_4DHBZt2: 3,4DHBZt2 | 3,4-Dihydroxybenzoate [extracellular space] ⇌ 3,4-Dihydroxybenzoate [periplasm] | several | - | NP_743541.1 | -
34DHCINMtex: DHCINM transport via diffusion  extracellular to periplasm | 3,4-Dihydroxy-trans-cinnamate [extracellular space] ⇌ 3,4-Dihydroxy-trans-cinnamate [periplasm] | several | - | - | -
3MBtex: 3-methylbutanoic acid transport via diffusion (extracellular to periplasm) | 3-Methylbutanoic acid [extracellular space] ⇌ 3-Methylbutanoic acid [periplasm] | several | - | NP_743282.1 or NP_746315.1 | -
3OXOADPt_ex: 3OXOADPt LPAREN ex RPAREN | 3-Oxoadipate [extracellular space] ⇌ 3-Oxoadipate [periplasm] | several | - | - | -
4HBZtex: 4-Hydroxybenzoate transport (extracellular) | 4-Hydroxybenzoate [extracellular space] ⇌ 4-Hydroxybenzoate [periplasm] | several | - | NP_743282.1 or NP_746315.1 | -
ADNtex: Adenosine transport via diffusion (extracellular to periplasm) | Adenosine [extracellular space] ⇌ Adenosine [periplasm] | several | - | NP_746407.1 or NP_746409.1 | -
ASO4tex: Arsenate transporter (extracellular to periplasm) | Arsenate [extracellular space] ⇌ Arsenate [periplasm] | several | - | NP_743282.1 or NP_746315.1 | -
BTOHtex: Butanol transport via diffusion (extracellular to periplasm) | Butanol [extracellular space] ⇌ Butanol [periplasm] | several | - | NP_743282.1 or NP_746315.1 | -
BZALtex: Benzaldehyde transport via diffusion (Extra-organism to periplasm) | Benzaldehyde [periplasm] ⇌ Benzaldehyde [extracellular space] | several | - | NP_743282.1 or NP_746315.1 | -
BZtex: Benzoate transport via diffusion (extracellular to periplasm) | Benzoate [extracellular space] ⇌ Benzoate [periplasm] | several | - | NP_743282.1 or NP_745312.1 or NP_746315.1 | -
CHOLS_ex: CHOLS LPAREN ex RPAREN | Choline sulfate [extracellular space] ⇌ Choline sulfate [periplasm] | several | - | NP_743811.1 | -
CONFRLtex: Conyferyl alcohol transport via diffusion  extracellular to periplasm | Coniferol [extracellular space] ⇌ Coniferol [periplasm] | several | - | - | -
DADNtex: Deoxyadenosine transport via diffusion (extracellular to periplasm) | Deoxyadenosine [extracellular space] ⇌ Deoxyadenosine [periplasm] | several | - | NP_746407.1 or NP_746409.1 | -
DCYTtex: Deoxycytidine transport via diffusion (extracellular to periplasm) | Deoxycytidine [extracellular space] ⇌ Deoxycytidine [periplasm] | several | - | NP_746407.1 or NP_746409.1 | -
DDCAtexi: Fatty acid (dodecanoate) transport via facilitated irreversible diffusion (extracellular to periplasm) | Dodecanoate (n-C12:0) [extracellular space] → Dodecanoate (n-C12:0) [periplasm] | several | - | NP_743846.1 | -
FEENTERtonex: Fe-enterobactin transport via ton system (extracellular) | Fe-enterobactin [extracellular space] + H+ [periplasm] → H+ [cytosol] + Fe-enterobactin [periplasm] | several | - | - | -
GUAtex: Guanine transport via diffusion (extracellular to periplasm) | Guanine [extracellular space] ⇌ Guanine [periplasm] | several | - | NP_743282.1 or NP_746315.1 or NP_746407.1 or NP_746409.1 | -
HDCAtexi: Hexadecanoate transport via facilitated irreversible diffusion (extracellular to periplasm) | Hexadecanoate (n-C16:0) [extracellular space] → Hexadecanoate (n-C16:0) [periplasm] | several | - | NP_743846.1 | -
HDCEAtexi: Hexadecenoate transport via facilitated irreversible diffusion (extracellular to periplasm) | Hexadecenoate (n-C16:1) [extracellular space] → Hexadecenoate (n-C16:1) [periplasm] | several | - | NP_743846.1 | -
INStex: Inosine transport via diffusion (extracellular to periplasm) | Inosine [extracellular space] ⇌ Inosine [periplasm] | several | - | NP_746407.1 or NP_746409.1 | -
OCDCAtexi: Octadecanoate transport via facilitated irreversible diffusion (extracellular to periplasm) | Octadecanoate (n-C18:0) [extracellular space] → Octadecanoate (n-C18:0) [periplasm] | several | - | NP_743846.1 | -
OCDCEAtexi: Octadecenoate (n-C18:1) transport via facilitated irreversible diffusion (extracellular to periplasm) | Octadecenoate (n-C18:1) [extracellular space] → Octadecenoate (n-C18:1) [periplasm] | several | - | NP_743846.1 | -
OXFOtex: Oxalate:Formate antiporter (extracellular to periplasm) | Oxalate [extracellular space] ⇌ Oxalate [periplasm] | several | - | NP_743282.1 or NP_746315.1 | -
PPOHtex: Propanol transport via diffusion (extracellular to periplasm) | 1-Propanol [extracellular space] ⇌ 1-Propanol [periplasm] | several | - | NP_743282.1 or NP_746315.1 | -
SALCHS4FEtonex: Salmochelin S4 Fe III transport via ton system extracellular | H+ [periplasm] + Salmochelin-S4-Fe-III [extracellular space] → H+ [cytosol] + Salmochelin-S4-Fe-III [periplasm] | several | - | - | -
T4HCINNMtex: T4HCINNM transport via diffusion  extracellular to periplasm | Trans 4 Hydroxycinnamate [extracellular space] ⇌ Trans 4 Hydroxycinnamate [periplasm] | several | - | - | -
TOLtex: Toluene  outer membrane porin transport | Toluene [extracellular space] ⇌ Toluene [periplasm] | several | - | NP_743282.1 or NP_746315.1 | -
TTDCAtexi: Tetradecanoate transport via facilitated irreversible diffusion (extracellular to periplasm) | Tetradecanoate (n-C14:0) [extracellular space] → Tetradecanoate (n-C14:0) [periplasm] | several | - | NP_743846.1 | -
TTDCEAtexi: Tetradecenoate transport via facilitated irreversible diffusion (extracellular to periplasm) | Tetradecenoate (n-C14:1) [extracellular space] → Tetradecenoate (n-C14:1) [periplasm] | several | - | NP_743846.1 | -
URItex: Uridine transport via diffusion (extracellular to periplasm) | Uridine [extracellular space] ⇌ Uridine [periplasm] | several | - | NP_746407.1 or NP_746409.1 | -
VANLNtex: Vanillin transport via diffusion  extracellular to periplasm | Vanillin [extracellular space] ⇌ Vanillin [periplasm] | several | - | - | -
VANLTtex: Vanillate transport via diffusion  extracellular to periplasm | Vanillate [extracellular space] ⇌ Vanillate [periplasm] | several | - | - | -
NOVBCNtex: Novobiocin transport via diffusion (extracellular to periplasm) | Novobiocin [extracellular space] ⇌ Novobiocin [periplasm] | several | - | none (spontaneous) | -
NOVBCNtpp: Novobiocin transport via TolC system | H+ [periplasm] + Novobiocin [periplasm] → H+ [cytosol] + Novobiocin [extracellular space] | several | - | (NP_743544.1 and NP_743545.1 and NP_747026.1) or (NP_743545.1 and NP_744703.1 and NP_745594.1) or (NP_743545.1 and NP_745594.1 and NP_747026.1) | -
RFAMPtex: Rifampin transport via diffusion (extracellular to periplasm) | Rifampin [extracellular space] ⇌ Rifampin [periplasm] | several | - | none (spontaneous) | -
RFAMPtpp: Rifampin transport via TolC system | H+ [periplasm] + Rifampin [periplasm] → H+ [cytosol] + Rifampin [extracellular space] | several | - | (NP_743544.1 and NP_743545.1 and NP_747026.1) or (NP_743545.1 and NP_744703.1 and NP_745594.1) or (NP_743545.1 and NP_745594.1 and NP_747026.1) | -

Genes: NP_743541.1, NP_743282.1, NP_746315.1, NP_746407.1, NP_746409.1, NP_745312.1, NP_743811.1, NP_743846.1, NP_743544.1, NP_743545.1, NP_747026.1, NP_744703.1, NP_745594.1